iYL1228 strain model KP12778: Transport
Organism: Klebsiella pneumoniae strain KP12778
19 reactions and 3 genes.

1. Acetaldehyde reversible transport (periplasm) (ACALDtpp)
   Acetaldehyde [periplasm] <-> Acetaldehyde [cytosol]
   Genes: KPN_SPONT

2. Arabinose modified core oligosaccharide lipid A transport via vector (periplasm to extracellular) (ACOLIPAtex)
   4-Amino-4-deoxy-L-arabinose modified core oligosaccharide lipid A [periplasm] -> 4-Amino-4-deoxy-L-arabinose modified core oligosaccharide lipid A [extracellular space]

3. Acetate reversible transport via proton symport (periplasm) (ACt2rpp)
   Acetate [periplasm] + H+ [periplasm] <-> Acetate [cytosol] + H+ [cytosol]

4. Citrate transport via acetate antiport (CITACt)
   Acetate [cytosol] + Citrate [extracellular space] -> Acetate [extracellular space] + Citrate [cytosol]
   Genes: KPN_00055

5. R R  butanediol transport (BTDt_RR)
   R R 2 3 Butanediol C4H10O2 [cytosol] <-> R R 2 3 Butanediol C4H10O2 [extracellular space]

6. Cellobiose transport via ATP transporter (CELLBabc)
   ATP C10H12N5O13P3 [cytosol] + Cellobiose [extracellular space] + H2O [cytosol] -> ADP C10H12N5O10P2 [cytosol] + Cellobiose [cytosol] + H+ [cytosol] + Phosphate [cytosol]

7. CO2 transporter via diffusion (periplasm) (CO2tpp)
   CO2 [periplasm] <-> CO2 [cytosol]
   Genes: KPN_SPONT

8. Cyanide sulfurtransferase (periplasmic) (CYANSTpp), EC 2.8.1.1
   Hydrogen cyanide + Thiosulfate -> H+ + Sulfite + Thiocyanate  (periplasm)
   Genes: ynjE [KPN_01213]

9. L-cysteine uptake via ABC system (periplasm) (CYSabcpp), EC 3.6.3.21
   ATP C10H12N5O13P3 [cytosol] + L-Cysteine [periplasm] + H2O [cytosol] -> ADP C10H12N5O10P2 [cytosol] + L-Cysteine [cytosol] + H+ [cytosol] + Phosphate [cytosol]

10. Diacetyl transport out via proton antiport (DACTt3)
   Diacetyl C4H6O2 [cytosol] + H+ [extracellular space] -> Diacetyl C4H6O2 [extracellular space] + H+ [cytosol]

11. Ethanol reversible transport via proton symport (periplasm) (ETOHt2rpp)
   Ethanol [periplasm] + H+ [periplasm] <-> Ethanol [cytosol] + H+ [cytosol]

12. Iron (III) transport via ABC system (periplasm to cytoplasm) (FE3abcpp), EC 3.6.3.30
   ATP C10H12N5O13P3 [cytosol] + Iron (Fe3+) [periplasm] + H2O [cytosol] -> ADP C10H12N5O10P2 [cytosol] + Iron (Fe3+) [cytosol] + H+ [cytosol] + Phosphate [cytosol]

13. Hydrogen transport diffusion (periplasm) (H2tpp)
   Hydrogen [periplasm] <-> Hydrogen [cytosol]
   Genes: KPN_SPONT

14. Inositol transport in via proton symport (INSTt2)
   H+ [extracellular space] + Myo-Inositol [extracellular space] <-> H+ [cytosol] + Myo-Inositol [cytosol]

15. NMN transport via NMN glycohydrolase (periplasm) (NMNt7pp), EC 3.2.2.14
   H2O [cytosol] + NMN C11H14N2O8P [periplasm] -> H+ [cytosol] + Nicotinamide [cytosol] + Alpha-D-Ribose 5-phosphate [cytosol]

16. O2 transport via diffusion (periplasm) (O2tpp)
   O2 [periplasm] <-> O2 [cytosol]
   Genes: KPN_SPONT

17. Phenylacetaldehyde reversible transport via proton symport (periplasm) (PACALDt2rpp)
   H+ [periplasm] + Phenylacetaldehyde [periplasm] <-> H+ [cytosol] + Phenylacetaldehyde [cytosol]

18. Pyruvate reversible transport via proton symport (periplasm) (PYRt2rpp)
   H+ [periplasm] + Pyruvate [periplasm] <-> H+ [cytosol] + Pyruvate [cytosol]

19. Succinate transport out via proton antiport (periplasm) (SUCCt3pp)
   H+ [periplasm] + Succinate [cytosol] -> H+ [cytosol] + Succinate [periplasm]

Genes: KPN_SPONT, KPN_00055, ynjE